Valine, leucine, and isoleucine metabolism in an organism or community that the file does not name
Subsystem of iCBI665_v2 (TrinhLab/ctherm-gem), a genome-scale metabolic model of an organism or community that the file does not name. It holds 12 reactions and 12 genes.
The model file names no subsystems; reactions are grouped by the subsystem or pathway that their identifiers have in BiGG, VMH, KEGG or MetaCyc, so a group may be only a fragment of its pathway.

1. pyruvate pyruvate acetaldehydetransferase decarboxylating (ACLS_c0), EC 2.2.1.6
   2 Pyruvate + H+ → CO2 + ALCTT  (cytosol_0)
   Genes: (CLO1313_RS00530_CDS_1 and CLO1313_RS00535_CDS_1) or CLO1313_RS01575_CDS_1

2. 2 3 Dihydroxy 3 methylbutanoate NADP plus oxidoreductase isomerizing (KARA1_c0), EC 1.1.1.383, 1.1.1.86
   NADPH + H+ + ALCTT → NADP + 2,3-Dihydroxy-isovalerate  (cytosol_0)
   Genes: CLO1313_RS00540_CDS_1

3. 2 3 Dihydroxy 3 methylbutanoate hydro lyase (DHAD1_c0), EC 4.2.1.9
   2,3-Dihydroxy-isovalerate → H2O + 3-Methyl-2-oxobutanoate  (cytosol_0)
   Genes: CLO1313_RS01570_CDS_1

4. acetyl CoA 3 methyl 2 oxobutanoate C acetyltransferase thioester hydrolysing carboxymethyl forming (IPPS_c0), EC 2.3.3.13
   H2O + Acetyl-CoA + 3-Methyl-2-oxobutanoate → CoA + H+ + 2-Isopropylmalate  (cytosol_0)
   Genes: CLO1313_RS04395_CDS_1 or CLO1313_RS00545_CDS_1 or CLO1313_RS03665_CDS_1

5. 2 Isopropylmalate hydro lyase (IPPMIb_c0), EC 4.2.1.33
   2-Isopropylmalate ⇌ H2O + 2-Isopropylmaleate  (cytosol_0)
   Genes: CLO1313_RS14655_CDS_1 or CLO1313_RS14650_CDS_1

6. 3 Isopropylmalate hydro lyase (IPPMIa_c0), EC 4.2.1.33
   3-Isopropylmalate ⇌ H2O + 2-Isopropylmaleate  (cytosol_0)
   Genes: CLO1313_RS14655_CDS_1 or CLO1313_RS14650_CDS_1

7. L Valine 2 oxoglutarate aminotransferase (VALTA_c0), EC 2.6.1.42, 2.6.1.6
   2-Oxoglutarate + L-Valine ⇌ L-Glutamate + 3-Methyl-2-oxobutanoate  (cytosol_0)
   Genes: CLO1313_RS06910_CDS_1

8. L Leucine 2 oxoglutarate aminotransferase (LEUTA_c0), EC 2.6.1.42, 2.6.1.6, 2.6.1.67
   L-Glutamate + 4MOP → 2-Oxoglutarate + L-Leucine  (cytosol_0)
   Genes: CLO1313_RS06910_CDS_1

9. L Isoleucine 2 oxoglutarate aminotransferase (ILETA_c0), EC 2.6.1.42
   2-Oxoglutarate + L-Isoleucine ⇌ L-Glutamate + 3MOP  (cytosol_0)
   Genes: CLO1313_RS06910_CDS_1

10. 3 Isopropylmalate NAD plus oxidoreductase (IPMD_c0), EC 1.1.1.85
   NAD + 3-Isopropylmalate ⇌ NADH + H+ + 2-isopropyl-3-oxosuccinate  (cytosol_0)
   Genes: CLO1313_RS14645_CDS_1

11. R01652 (OMCDC_c0), EC 1.1.1.85
   H+ + 2-isopropyl-3-oxosuccinate → CO2 + 4MOP  (cytosol_0)
   Genes: CLO1313_RS14645_CDS_1

12. 2 3 Dihydroxy 3 methylpentanoate hydro lyase (DHAD2_c0), EC 4.2.1.9
   2,3-Dihydroxy-3-methylvalerate → H2O + 3MOP  (cytosol_0)
   Genes: CLO1313_RS01570_CDS_1